Biosynthesis of amino acids - Bacillus cereus AH820
KEGG pathway bcu01230
Organism: Bacillus cereus AH820 (Prokaryotes > Bacteria > Bacilli > Bacillus)
Derived from the reference map by orthology, which does not show that the pathway is active here.
Class: Pathway map

## Valine/isoleucine biosynthesis, pyruvate => valine / 2-oxobutanoate => isoleucine (module M00019, complete in this genome)
(1) Pyruvate => (S)-2-Acetolactate. (S)-2-Acetolactate + CO2 <=> 2 Pyruvate (R00226, EC 2.2.1.6). Catalysed by acetolactate synthase I/II/III large subunit: alsS (BCAH820_0958), ilvB (BCAH820_1488), ilvB2 (BCAH820_1888); acetolactate synthase I/III small subunit: ilvN (BCAH820_1489), BCAH820_1889.
(2) (S)-2-Acetolactate <=> 3-Hydroxy-3-methyl-2-oxobutanoic acid (R05071, EC 1.1.1.86). Catalysed by ketol-acid reductoisomerase: ilvC1 (BCAH820_1490), ilvC2 (BCAH820_1890).
(3) 3-Hydroxy-3-methyl-2-oxobutanoic acid => (R)-2,3-Dihydroxy-3-methylbutanoate. (R)-2,3-Dihydroxy-3-methylbutanoate + NADP+ <=> 3-Hydroxy-3-methyl-2-oxobutanoic acid + NADPH + H+ (R04440, EC 1.1.1.86). Catalysed by ketol-acid reductoisomerase: ilvC1, ilvC2.
- Alternative to steps 2-3: (S)-2-Acetolactate => (R)-2,3-Dihydroxy-3-methylbutanoate. (R)-2,3-Dihydroxy-3-methylbutanoate + NADP+ <=> (S)-2-Acetolactate + NADPH + H+ (R04439, EC 1.1.1.86). Catalysed by ketol-acid reductoisomerase: ilvC1, ilvC2.
(4) (R)-2,3-Dihydroxy-3-methylbutanoate => 3-Methyl-2-oxobutanoic acid. (R)-2,3-Dihydroxy-3-methylbutanoate <=> 3-Methyl-2-oxobutanoic acid + H2O (R04441, EC 4.2.1.9). Catalysed by dihydroxy-acid dehydratase: ilvD (BCAH820_1891).
(5) 3-Methyl-2-oxobutanoic acid <=> L-Valine. L-Valine + 2-Oxoglutarate <=> 3-Methyl-2-oxobutanoic acid + L-Glutamate (R01214, EC 2.6.1.42). Catalysed by branched-chain amino acid aminotransferase: ilvE1 (BCAH820_1487), ilvE2 (BCAH820_1887).
(6) New starting compound: 2-Oxobutanoate => (S)-2-Aceto-2-hydroxybutanoate. Pyruvate + 2-Oxobutanoate <=> (S)-2-Aceto-2-hydroxybutanoate + CO2 (R08648, EC 2.2.1.6). Catalysed by acetolactate synthase I/II/III large subunit: alsS, ilvB, ilvB2; acetolactate synthase I/III small subunit: ilvN, BCAH820_1889.
(7) (S)-2-Aceto-2-hydroxybutanoate <=> (R)-3-Hydroxy-3-methyl-2-oxopentanoate (R05069, EC 1.1.1.86). Catalysed by ketol-acid reductoisomerase: ilvC1, ilvC2.
(8) (R)-3-Hydroxy-3-methyl-2-oxopentanoate => (R)-2,3-Dihydroxy-3-methylpentanoate. (R)-2,3-Dihydroxy-3-methylpentanoate + NADP+ <=> (R)-3-Hydroxy-3-methyl-2-oxopentanoate + NADPH + H+ (R05068, EC 1.1.1.86). Catalysed by ketol-acid reductoisomerase: ilvC1, ilvC2.
(9) (R)-2,3-Dihydroxy-3-methylpentanoate => (S)-3-Methyl-2-oxopentanoic acid. (R)-2,3-Dihydroxy-3-methylpentanoate <=> (S)-3-Methyl-2-oxopentanoic acid + H2O (R05070, EC 4.2.1.9). Catalysed by dihydroxy-acid dehydratase: ilvD.
(10) (S)-3-Methyl-2-oxopentanoic acid <=> L-Isoleucine. L-Isoleucine + 2-Oxoglutarate <=> (S)-3-Methyl-2-oxopentanoic acid + L-Glutamate (R02199, EC 2.6.1.42). Catalysed by branched-chain amino acid aminotransferase: ilvE1, ilvE2.

## Lysine biosynthesis, acetyl-DAP pathway, aspartate => lysine (module M00525, complete in this genome)
(1) L-Aspartate => 4-Phospho-L-aspartate. ATP + L-Aspartate <=> ADP + 4-Phospho-L-aspartate (R00480, EC 2.7.2.4). Catalysed by aspartate kinase: dapG1 (BCAH820_1857), dapG2 (BCAH820_3811).
(2) 4-Phospho-L-aspartate => L-Aspartate 4-semialdehyde. L-Aspartate 4-semialdehyde + Orthophosphate + NADP+ <=> 4-Phospho-L-aspartate + NADPH + H+ (R02291, EC 1.2.1.11). Catalysed by aspartate-semialdehyde dehydrogenase: asd1 (BCAH820_2452), asd2 (BCAH820_3812).
(3) L-Aspartate 4-semialdehyde => (2S,4S)-4-Hydroxy-2,3,4,5-tetrahydrodipicolinate. L-Aspartate 4-semialdehyde + Pyruvate <=> (2S,4S)-4-Hydroxy-2,3,4,5-tetrahydrodipicolinate + H2O (R10147, EC 4.3.3.7). Catalysed by 4-hydroxy-tetrahydrodipicolinate synthase: dapA1 (BCAH820_2838), dapA2 (BCAH820_3810).
(4) (2S,4S)-4-Hydroxy-2,3,4,5-tetrahydrodipicolinate => 2,3,4,5-Tetrahydrodipicolinate. 2,3,4,5-Tetrahydrodipicolinate + NAD+ + H2O <=> (2S,4S)-4-Hydroxy-2,3,4,5-tetrahydrodipicolinate + NADH + H+ (R04198, EC 1.17.1.8). Catalysed by 4-hydroxy-tetrahydrodipicolinate reductase: dapB (BCAH820_1626). Alternatively: 2,3,4,5-Tetrahydrodipicolinate + NADP+ + H2O <=> (2S,4S)-4-Hydroxy-2,3,4,5-tetrahydrodipicolinate + NADPH + H+ (R04199, EC 1.17.1.8). Catalysed by 4-hydroxy-tetrahydrodipicolinate reductase: dapB.
(5) 2,3,4,5-Tetrahydrodipicolinate => N-Acetyl-L-2-amino-6-oxopimelate. 2,3,4,5-Tetrahydrodipicolinate + Acetyl-CoA + H2O <=> N-Acetyl-L-2-amino-6-oxopimelate + CoA (R04364, EC 2.3.1.89). Catalysed by tetrahydrodipicolinate N-acetyltransferase: BCAH820_3996.
(6) N-Acetyl-L-2-amino-6-oxopimelate => N6-Acetyl-LL-2,6-diaminoheptanedioate. N6-Acetyl-LL-2,6-diaminoheptanedioate + 2-Oxoglutarate <=> N-Acetyl-L-2-amino-6-oxopimelate + L-Glutamate (R04467, EC 2.6.1.-). Catalysed by aminotransferase: BCAH820_4027.
(7) N6-Acetyl-LL-2,6-diaminoheptanedioate => LL-2,6-Diaminoheptanedioate. N6-Acetyl-LL-2,6-diaminoheptanedioate + H2O <=> Acetate + LL-2,6-Diaminoheptanedioate (R02733, EC 3.5.1.47). Catalysed by N-acetyldiaminopimelate deacetylase: BCAH820_3995.
(8) LL-2,6-Diaminoheptanedioate <=> meso-2,6-Diaminoheptanedioate (R02735, EC 5.1.1.7). Catalysed by diaminopimelate epimerase: dapF (BCAH820_5045).
(9) meso-2,6-Diaminoheptanedioate => L-Lysine. meso-2,6-Diaminoheptanedioate <=> L-Lysine + CO2 (R00451, EC 4.1.1.20). Catalysed by diaminopimelate decarboxylase: lysA (BCAH820_1510).

## Methionine biosynthesis, aspartate => homoserine => methionine (module M00017, complete in this genome)
(1) L-Aspartate => 4-Phospho-L-aspartate. Reaction R00480 (dapG1, dapG2), as in step 1 of module M00525.
(2) 4-Phospho-L-aspartate => L-Aspartate 4-semialdehyde. Reaction R02291 (asd1, asd2), as in step 2 of module M00525.
(3) L-Aspartate 4-semialdehyde => L-Homoserine. L-Homoserine + NAD+ <=> L-Aspartate 4-semialdehyde + NADH + H+ (R01773, EC 1.1.1.3). Catalysed by homoserine dehydrogenase: hom1 (BCAH820_2002), BCAH820_2625, BCAH820_5499. Alternatively: L-Homoserine + NADP+ <=> L-Aspartate 4-semialdehyde + NADPH + H+ (R01775, EC 1.1.1.3). Catalysed by homoserine dehydrogenase: hom1, BCAH820_2625, BCAH820_5499.
(4) L-Homoserine => O-Succinyl-L-homoserine. Succinyl-CoA + L-Homoserine <=> CoA + O-Succinyl-L-homoserine (R01777, EC 2.3.1.46). Catalysed by homoserine O-acetyltransferase/O-succinyltransferase: BCAH820_4849; homoserine O-succinyltransferase/O-acetyltransferase: metA (BCAH820_5500).
(5) O-Succinyl-L-homoserine => L-Cystathionine. O-Succinyl-L-homoserine + L-Cysteine <=> L-Cystathionine + Succinate (R03260, EC 2.5.1.48). Catalysed by cystathionine gamma-synthase: metI (BCAH820_4276).
(6) From the product of step 3: L-Homoserine => O-Phospho-L-homoserine. ATP + L-Homoserine <=> ADP + O-Phospho-L-homoserine (R01771, EC 2.7.1.39). Catalysed by homoserine kinase: thrB (BCAH820_2004).
(7) O-Phospho-L-homoserine => L-Cystathionine. Reaction R13363. No gene is listed for this step.
(8) L-Cystathionine => L-Homocysteine. L-Cystathionine + H2O <=> L-Homocysteine + Ammonia + Pyruvate (R01286, EC 4.4.1.13). Catalysed by cysteine-S-conjugate beta-lyase: BCAH820_4277; cysteine-S-conjugate beta-lyase: BCAH820_5017.
(9) L-Homocysteine => L-Methionine. 5-Methyltetrahydrofolate + L-Homocysteine <=> Tetrahydrofolate + L-Methionine (R00946, EC 2.1.1.13). Catalysed by 5-methyltetrahydrofolate--homocysteine methyltransferase: metH (BCAH820_4274); methionine synthase / methylenetetrahydrofolate reductase (NADH): BCAH820_4275. Alternatively: 5-Methyltetrahydropteroyltri-L-glutamate + L-Homocysteine <=> Tetrahydropteroyltri-L-glutamate + L-Methionine (R04405, EC 2.1.1.14). Catalysed by 5-methyltetrahydropteroyltriglutamate--homocysteine methyltransferase: metE (BCAH820_4021).

## Histidine biosynthesis, PRPP => histidine (module M00026, complete in this genome)
(1) 5-Phospho-alpha-D-ribose 1-diphosphate => 1-(5-Phospho-D-ribosyl)-ATP. 1-(5-Phospho-D-ribosyl)-ATP + Diphosphate <=> ATP + 5-Phospho-alpha-D-ribose 1-diphosphate (R01071, EC 2.4.2.17). Catalysed by ATP phosphoribosyltransferase: hisG (BCAH820_1496); ATP phosphoribosyltransferase regulatory subunit: hisZ (BCAH820_1495).
(2) 1-(5-Phospho-D-ribosyl)-ATP => Phosphoribosyl-AMP. 1-(5-Phospho-D-ribosyl)-ATP + H2O <=> Phosphoribosyl-AMP + Diphosphate (R04035, EC 3.6.1.31). Catalysed by phosphoribosyl-ATP pyrophosphohydrolase: hisI (BCAH820_1503).
(3) Phosphoribosyl-AMP => 5-(5-Phospho-D-ribosylaminoformimino)-1-(5-phosphoribosyl)-imidazole-4-carboxamide. Phosphoribosyl-AMP + H2O <=> 5-(5-Phospho-D-ribosylaminoformimino)-1-(5-phosphoribosyl)-imidazole-4-carboxamide (R04037, EC 3.5.4.19). Catalysed by phosphoribosyl-AMP cyclohydrolase: hisE (BCAH820_1502).
(4) 5-(5-Phospho-D-ribosylaminoformimino)-1-(5-phosphoribosyl)-imidazole-4-carboxamide <=> N-(5'-Phospho-D-1'-ribulosylformimino)-5-amino-1-(5''-phospho-D-ribosyl)-4-imidazolecarboxamide (R04640, EC 5.3.1.16). Catalysed by phosphoribosylformimino-5-aminoimidazole carboxamide ribotide isomerase: hisA (BCAH820_1500).
(5) N-(5'-Phospho-D-1'-ribulosylformimino)-5-amino-1-(5''-phospho-D-ribosyl)-4-imidazolecarboxamide => D-erythro-1-(Imidazol-4-yl)glycerol 3-phosphate. N-(5'-Phospho-D-1'-ribulosylformimino)-5-amino-1-(5''-phospho-D-ribosyl)-4-imidazolecarboxamide + L-Glutamine <=> D-erythro-1-(Imidazol-4-yl)glycerol 3-phosphate + 1-(5'-Phosphoribosyl)-5-amino-4-imidazolecarboxamide + L-Glutamate (R04558, EC 4.3.2.10). Catalysed by imidazole glycerol-phosphate synthase subunit HisF: hisF (BCAH820_1501); imidazole glycerol-phosphate synthase subunit HisH: hisH (BCAH820_1499).
(6) D-erythro-1-(Imidazol-4-yl)glycerol 3-phosphate => 3-(Imidazol-4-yl)-2-oxopropyl phosphate. D-erythro-1-(Imidazol-4-yl)glycerol 3-phosphate <=> 3-(Imidazol-4-yl)-2-oxopropyl phosphate + H2O (R03457, EC 4.2.1.19). Catalysed by imidazoleglycerol-phosphate dehydratase: hisB (BCAH820_1498).
(7) 3-(Imidazol-4-yl)-2-oxopropyl phosphate => L-Histidinol phosphate. L-Histidinol phosphate + 2-Oxoglutarate <=> 3-(Imidazol-4-yl)-2-oxopropyl phosphate + L-Glutamate (R03243, EC 2.6.1.9). Catalysed by histidinol-phosphate aminotransferase: hisC1 (BCAH820_1612), hisC2 (BCAH820_2955).
(8) L-Histidinol phosphate => L-Histidinol. L-Histidinol phosphate + H2O <=> L-Histidinol + Orthophosphate (R03013, EC 3.1.3.15). Catalysed by histidinol-phosphatase (PHP family): BCAH820_1504.
(9) L-Histidinol => L-Histidinal. L-Histidinol + NAD+ <=> L-Histidinal + NADH + H+ (R03012, EC 1.1.1.23). Catalysed by histidinol dehydrogenase: hisD (BCAH820_1497).
(10) L-Histidinal => L-Histidine. L-Histidinal + H2O + NAD+ <=> L-Histidine + NADH + H+ (R01163, EC 1.1.1.23). Catalysed by histidinol dehydrogenase: hisD.

## Shikimate pathway, phosphoenolpyruvate + erythrose-4P => chorismate (module M00022, complete in this genome)
(1) Phosphoenolpyruvate + D-Erythrose 4-phosphate => 2-Dehydro-3-deoxy-D-arabino-heptonate 7-phosphate. Phosphoenolpyruvate + D-Erythrose 4-phosphate + H2O <=> 2-Dehydro-3-deoxy-D-arabino-heptonate 7-phosphate + Orthophosphate (R01826, EC 2.5.1.54). Catalysed by 3-deoxy-7-phosphoheptulonate synthase / chorismate mutase: BCAH820_2957.
(2) 2-Dehydro-3-deoxy-D-arabino-heptonate 7-phosphate => 3-Dehydroquinate. 2-Dehydro-3-deoxy-D-arabino-heptonate 7-phosphate <=> 3-Dehydroquinate + Orthophosphate (R03083, EC 4.2.3.4). Catalysed by 3-dehydroquinate synthase: aroB (BCAH820_1611).
(3) 3-Dehydroquinate => 3-Dehydroshikimate. 3-Dehydroquinate <=> 3-Dehydroshikimate + H2O (R03084, EC 4.2.1.10). Catalysed by 3-dehydroquinate dehydratase II: aroQ (BCAH820_4219).
(4) 3-Dehydroshikimate => Shikimate. Shikimate + NADP+ <=> 3-Dehydroshikimate + NADPH + H+ (R02413, EC 1.1.1.25). Catalysed by shikimate dehydrogenase: aroE (BCAH820_4356).
(5) Shikimate => Shikimate 3-phosphate. ATP + Shikimate <=> ADP + Shikimate 3-phosphate (R02412, EC 2.7.1.71). Catalysed by shikimate kinase: aroK (BCAH820_4255).
(6) Shikimate 3-phosphate => 5-O-(1-Carboxyvinyl)-3-phosphoshikimate. Phosphoenolpyruvate + Shikimate 3-phosphate <=> Orthophosphate + 5-O-(1-Carboxyvinyl)-3-phosphoshikimate (R03460, EC 2.5.1.19). Catalysed by 3-phosphoshikimate 1-carboxyvinyltransferase: aroA (BCAH820_2953).
(7) 5-O-(1-Carboxyvinyl)-3-phosphoshikimate => Chorismate. 5-O-(1-Carboxyvinyl)-3-phosphoshikimate <=> Chorismate + Orthophosphate (R01714, EC 4.2.3.5). Catalysed by chorismate synthase: aroC1 (BCAH820_1610), aroC2 (BCAH820_2956).

## Glycolysis, core module involving three-carbon compounds (module M00002, complete in this genome)
(1) Glycerone phosphate <=> D-Glyceraldehyde 3-phosphate. D-Glyceraldehyde 3-phosphate <=> Glycerone phosphate (R01015, EC 5.3.1.1). Catalysed by triosephosphate isomerase (TIM): tpi (BCAH820_5222).
(2) D-Glyceraldehyde 3-phosphate <=> 3-Phospho-D-glyceroyl phosphate. D-Glyceraldehyde 3-phosphate + Orthophosphate + NAD+ <=> 3-Phospho-D-glyceroyl phosphate + NADH + H+ (R01061, EC 1.2.1.12, 1.2.1.59). Catalysed by glyceraldehyde 3-phosphate dehydrogenase (phosphorylating): gap2 (BCAH820_5224); glyceraldehyde-3-phosphate dehydrogenase (NAD(P)+) (phosphorylating): gap1 (BCAH820_4698). Alternatively: D-Glyceraldehyde 3-phosphate + Orthophosphate + NADP+ <=> 3-Phospho-D-glyceroyl phosphate + NADPH + H+ (R01063, EC 1.2.1.59). Catalysed by glyceraldehyde-3-phosphate dehydrogenase (NAD(P)+) (phosphorylating): gap1.
(3) 3-Phospho-D-glyceroyl phosphate <=> 3-Phospho-D-glycerate. ATP + 3-Phospho-D-glycerate <=> ADP + 3-Phospho-D-glyceroyl phosphate (R01512, EC 2.7.2.3). Catalysed by phosphoglycerate kinase: pgk (BCAH820_5223).
(4) 3-Phospho-D-glycerate <=> 2-Phospho-D-glycerate. 2-Phospho-D-glycerate <=> 3-Phospho-D-glycerate (R01518, EC 5.4.2.11, 5.4.2.12). Catalysed by 2,3-bisphosphoglycerate-dependent phosphoglycerate mutase: BCAH820_1795, BCAH820_2107, gpm (BCAH820_2509), BCAH820_3758, BCAH820_5074; 2,3-bisphosphoglycerate-independent phosphoglycerate mutase: gpmI (BCAH820_5221).
(5) 2-Phospho-D-glycerate <=> Phosphoenolpyruvate. 2-Phospho-D-glycerate <=> Phosphoenolpyruvate + H2O (R00658, EC 4.2.1.11). Catalysed by enolase 1/2/3: eno (BCAH820_5220).
(6) Phosphoenolpyruvate => Pyruvate. ATP + Pyruvate <=> ADP + Phosphoenolpyruvate (R00200, EC 2.7.1.40). Catalysed by pyruvate kinase: pykA1 (BCAH820_3357), pyk (BCAH820_4713).

## Tryptophan biosynthesis, chorismate => tryptophan (module M00023, complete in this genome)
(1) Chorismate => Anthranilate. Chorismate + Ammonia <=> Anthranilate + Pyruvate + H2O (R00985, EC 4.1.3.27). Catalysed by anthranilate synthase component I: trpE (BCAH820_1316); anthranilate synthase component II: BCAH820_1317. Alternatively: Chorismate + L-Glutamine <=> Anthranilate + Pyruvate + L-Glutamate (R00986, EC 4.1.3.27). Catalysed by anthranilate synthase component I: trpE; anthranilate synthase component II: BCAH820_1317.
(2) Anthranilate => N-(5-Phospho-D-ribosyl)anthranilate. N-(5-Phospho-D-ribosyl)anthranilate + Diphosphate <=> Anthranilate + 5-Phospho-alpha-D-ribose 1-diphosphate (R01073, EC 2.4.2.18). Catalysed by anthranilate phosphoribosyltransferase: trpD (BCAH820_1318).
(3) N-(5-Phospho-D-ribosyl)anthranilate <=> 1-(2-Carboxyphenylamino)-1-deoxy-D-ribulose 5-phosphate (R03509, EC 5.3.1.24). Catalysed by phosphoribosylanthranilate isomerase: trpF (BCAH820_1320).
(4) 1-(2-Carboxyphenylamino)-1-deoxy-D-ribulose 5-phosphate => Indoleglycerol phosphate. 1-(2-Carboxyphenylamino)-1-deoxy-D-ribulose 5-phosphate <=> Indoleglycerol phosphate + CO2 + H2O (R03508, EC 4.1.1.48). Catalysed by indole-3-glycerol phosphate synthase: BCAH820_1319.
(5) Indoleglycerol phosphate => L-Tryptophan. L-Serine + Indoleglycerol phosphate <=> L-Tryptophan + D-Glyceraldehyde 3-phosphate + H2O (R02722, EC 4.2.1.20). Catalysed by tryptophan synthase alpha chain: trpA (BCAH820_1322); tryptophan synthase beta chain: trpB (BCAH820_1321).

## Ornithine biosynthesis, glutamate => ornithine (module M00028, complete in this genome)
(1) L-Glutamate => N-Acetyl-L-glutamate. Acetyl-CoA + L-Glutamate <=> CoA + N-Acetyl-L-glutamate (R00259, EC 2.3.1.1). Catalysed by amino-acid N-acetyltransferase: BCAH820_0926; glutamate N-acetyltransferase / amino-acid N-acetyltransferase: argJ (BCAH820_4155).
(2) N-Acetyl-L-glutamate => N-Acetyl-L-glutamate 5-phosphate. ATP + N-Acetyl-L-glutamate <=> ADP + N-Acetyl-L-glutamate 5-phosphate (R02649, EC 2.7.2.8). Catalysed by acetylglutamate kinase: argB (BCAH820_4154).
(3) N-Acetyl-L-glutamate 5-phosphate => N-Acetyl-L-glutamate 5-semialdehyde. N-Acetyl-L-glutamate 5-semialdehyde + Orthophosphate + NADP+ <=> N-Acetyl-L-glutamate 5-phosphate + NADPH + H+ (R03443, EC 1.2.1.38). Catalysed by N-acetyl-gamma-glutamyl-phosphate reductase: argC (BCAH820_4156).
(4) N-Acetyl-L-glutamate 5-semialdehyde => N-Acetylornithine. N-Acetylornithine + 2-Oxoglutarate <=> N-Acetyl-L-glutamate 5-semialdehyde + L-Glutamate (R02283, EC 2.6.1.11). Catalysed by acetylornithine/N-succinyldiaminopimelate aminotransferase: BCAH820_3023, argD (BCAH820_4153).
(5) N-Acetylornithine => L-Ornithine. N-Acetylornithine + H2O <=> Acetate + L-Ornithine (R00669, EC 3.5.1.16). Catalysed by acetylornithine deacetylase: BCAH820_2322. Alternatively: N-Acetylornithine + L-Glutamate <=> L-Ornithine + N-Acetyl-L-glutamate (R02282, EC 2.3.1.35). Catalysed by glutamate N-acetyltransferase / amino-acid N-acetyltransferase: argJ.

## Cysteine biosynthesis, methionine => cysteine (module M00609, complete in this genome)
(1) L-Methionine => S-Adenosyl-L-methionine. Orthophosphate + Diphosphate + S-Adenosyl-L-methionine <=> ATP + L-Methionine + H2O (R00177, EC 2.5.1.6). Catalysed by S-adenosylmethionine synthetase: metK (BCAH820_4886).
(2) S-Adenosyl-L-methionine <=> S-Adenosyl-L-homocysteine (R10404, EC 2.1.1.-). Catalysed by putative AdoMet-dependent methyltransferase: BCAH820_4455.
(3) S-Adenosyl-L-homocysteine => S-Ribosyl-L-homocysteine. S-Adenosyl-L-homocysteine + H2O <=> S-Ribosyl-L-homocysteine + Adenine (R00194, EC 3.2.2.9). Catalysed by adenosylhomocysteine nucleosidase: BCAH820_2577, mtnN (BCAH820_2872), BCAH820_4454.
(4) S-Ribosyl-L-homocysteine => L-Homocysteine. S-Ribosyl-L-homocysteine <=> (S)-4,5-Dihydroxypentane-2,3-dione + L-Homocysteine (R01291, EC 4.4.1.21). Catalysed by S-ribosylhomocysteine lyase: luxS (BCAH820_4911).
(5) L-Homocysteine => L-Cystathionine. O-Acetyl-L-serine + L-Homocysteine <=> L-Cystathionine + Acetate (R10305, EC 2.5.1.134). Catalysed by cystathionine beta-synthase (O-acetyl-L-serine): cysM (BCAH820_4453).
(6) L-Cystathionine => L-Cysteine. L-Cystathionine + H2O <=> L-Cysteine + Ammonia + 2-Oxobutanoate (R01001, EC 4.4.1.1). Catalysed by cystathionine gamma-lyase / homocysteine desulfhydrase: BCAH820_4452.

## Pentose phosphate pathway, non-oxidative phase, fructose-6P => ribose-5P (module M00007, complete in this genome)
(1) D-Fructose 6-phosphate + D-Glyceraldehyde 3-phosphate <=> D-Erythrose 4-phosphate + D-Xylulose 5-phosphate (R01067, EC 2.2.1.1). Catalysed by transketolase: tkt1 (BCAH820_3401), tkt2 (BCAH820_3699).
(2) D-Erythrose 4-phosphate + D-Fructose 6-phosphate <=> Sedoheptulose 7-phosphate + D-Glyceraldehyde 3-phosphate. Sedoheptulose 7-phosphate + D-Glyceraldehyde 3-phosphate <=> D-Erythrose 4-phosphate + D-Fructose 6-phosphate (R08575, EC 2.2.1.2). Catalysed by transaldolase: BCAH820_0727, BCAH820_3399.
(3) Sedoheptulose 7-phosphate + D-Glyceraldehyde 3-phosphate <=> D-Ribose 5-phosphate + D-Xylulose 5-phosphate (R01641, EC 2.2.1.1). Catalysed by transketolase: tkt1, tkt2.
(4) D-Xylulose 5-phosphate <=> D-Ribulose 5-phosphate. D-Ribulose 5-phosphate <=> D-Xylulose 5-phosphate (R01529, EC 5.1.3.1). Catalysed by ribulose-phosphate 3-epimerase: rpe (BCAH820_3874).
(5) D-Ribulose 5-phosphate <=> D-Ribose 5-phosphate. D-Ribose 5-phosphate <=> D-Ribulose 5-phosphate (R01056, EC 5.3.1.6). Catalysed by ribose 5-phosphate isomerase A: rpiA (BCAH820_2798); ribose 5-phosphate isomerase B: BCAH820_5409.

## Citrate cycle, first carbon oxidation, oxaloacetate => 2-oxoglutarate (module M00010, complete in this genome)
(1) Oxaloacetate + Acetyl-CoA => Citrate. Citrate + CoA <=> Acetyl-CoA + H2O + Oxaloacetate (R00351, EC 2.3.3.1, 2.3.3.5). Catalysed by citrate synthase: mmgD (BCAH820_2367); 2-methylcitrate synthase: citZ (BCAH820_4709).
(2) Citrate => Isocitrate. Citrate <=> cis-Aconitate + H2O (R01325, EC 4.2.1.3). Catalysed by aconitate hydratase A / 2-methylisocitrate dehydratase: acnA (BCAH820_3627). Then: Isocitrate <=> cis-Aconitate + H2O (R01900, EC 4.2.1.3). Catalysed by aconitate hydratase A / 2-methylisocitrate dehydratase: acnA. Alternatively: Citrate <=> Isocitrate (R01324, EC 4.2.1.3). Catalysed by aconitate hydratase A / 2-methylisocitrate dehydratase: acnA.
(3) Isocitrate => 2-Oxoglutarate. Isocitrate + NADP+ <=> Oxalosuccinate + NADPH + H+ (R01899, EC 1.1.1.42). Catalysed by isocitrate dehydrogenase: citC (BCAH820_4708). Then: Oxalosuccinate <=> 2-Oxoglutarate + CO2 (R00268, EC 1.1.1.42). Catalysed by isocitrate dehydrogenase: citC. Alternatively: Isocitrate + NADP+ <=> 2-Oxoglutarate + CO2 + NADPH + H+ (R00267, EC 1.1.1.42). Catalysed by isocitrate dehydrogenase: citC.

## Proline biosynthesis, glutamate => proline (module M00015, complete in this genome)
(1) L-Glutamate => L-Glutamyl 5-phosphate. ATP + L-Glutamate <=> ADP + L-Glutamyl 5-phosphate (R00239, EC 2.7.2.11). Catalysed by glutamate 5-kinase: proB (BCAH820_2989).
(2) L-Glutamyl 5-phosphate => L-Glutamate 5-semialdehyde. L-Glutamate 5-semialdehyde + Orthophosphate + NADP+ <=> L-Glutamyl 5-phosphate + NADPH + H+ (R03313, EC 1.2.1.41). Catalysed by glutamate-5-semialdehyde dehydrogenase: proA (BCAH820_2988).
(3) L-Glutamate 5-semialdehyde => (S)-1-Pyrroline-5-carboxylate. L-Glutamate 5-semialdehyde <=> (S)-1-Pyrroline-5-carboxylate + H2O (R03314). Non-enzymatic.
(4) (S)-1-Pyrroline-5-carboxylate => L-Proline. L-Proline + NADP+ <=> (S)-1-Pyrroline-5-carboxylate + NADPH + H+ (R01251, EC 1.5.1.2). Catalysed by pyrroline-5-carboxylate reductase: BCAH820_0217, proC1 (BCAH820_2991), proC2 (BCAH820_3154), proC3 (BCAH820_4160).

## Arginine biosynthesis, ornithine => arginine (module M00844, complete in this genome)
(1) Carbamoyl phosphate + L-Ornithine => L-Citrulline. Carbamoyl phosphate + L-Ornithine <=> Orthophosphate + L-Citrulline (R01398, EC 2.1.3.3). Catalysed by ornithine carbamoyltransferase: argF1 (BCAH820_0408), argF2 (BCAH820_4152).
(2) L-Citrulline + L-Aspartate => N-(L-Arginino)succinate. ATP + L-Citrulline + L-Aspartate <=> AMP + Diphosphate + N-(L-Arginino)succinate (R01954, EC 6.3.4.5). Catalysed by argininosuccinate synthase: argG (BCAH820_4748).
(3) N-(L-Arginino)succinate => L-Arginine + Fumarate. N-(L-Arginino)succinate <=> Fumarate + L-Arginine (R01086, EC 4.3.2.1). Catalysed by argininosuccinate lyase: argH1 (BCAH820_3557), argH2 (BCAH820_4747).

## Cysteine biosynthesis, serine => cysteine (module M00021, complete in this genome)
(1) L-Serine => O-Acetyl-L-serine. L-Serine + Acetyl-CoA <=> O-Acetyl-L-serine + CoA (R00586, EC 2.3.1.30). Catalysed by serine O-acetyltransferase: cysE (BCAH820_0099).
(2) O-Acetyl-L-serine + Hydrogen sulfide => L-Cysteine. O-Acetyl-L-serine + Hydrogen sulfide <=> L-Cysteine + Acetate (R00897, EC 2.5.1.47). Catalysed by cysteine synthase: cysK1 (BCAH820_0076), cysK2 (BCAH820_1875).

## Lysine biosynthesis, succinyl-DAP pathway, aspartate => lysine (module M00016, partly present)
(1) L-Aspartate => 4-Phospho-L-aspartate. Reaction R00480 (dapG1, dapG2), as in step 1 of module M00525.
(2) 4-Phospho-L-aspartate => L-Aspartate 4-semialdehyde. Reaction R02291 (asd1, asd2), as in step 2 of module M00525.
(3) L-Aspartate 4-semialdehyde => (2S,4S)-4-Hydroxy-2,3,4,5-tetrahydrodipicolinate. Reaction R10147 (dapA1, dapA2), as in step 3 of module M00525.
(4) (2S,4S)-4-Hydroxy-2,3,4,5-tetrahydrodipicolinate => 2,3,4,5-Tetrahydrodipicolinate. Reaction R04198 (dapB), as in step 4 of module M00525. Alternatively: Reaction R04199 (dapB), as in step 4 of module M00525.
(5) 2,3,4,5-Tetrahydrodipicolinate => N-Succinyl-2-L-amino-6-oxoheptanedioate. Reaction R04365. No gene is listed for this step.
(6) N-Succinyl-2-L-amino-6-oxoheptanedioate => N-Succinyl-LL-2,6-diaminoheptanedioate. N-Succinyl-LL-2,6-diaminoheptanedioate + 2-Oxoglutarate <=> N-Succinyl-2-L-amino-6-oxoheptanedioate + L-Glutamate (R04475, EC 2.6.1.17). Catalysed by acetylornithine/N-succinyldiaminopimelate aminotransferase: BCAH820_3023, argD.
(7) N-Succinyl-LL-2,6-diaminoheptanedioate => LL-2,6-Diaminoheptanedioate. N-Succinyl-LL-2,6-diaminoheptanedioate + H2O <=> Succinate + LL-2,6-Diaminoheptanedioate (R02734, EC 3.5.1.18). Catalysed by succinyl-diaminopimelate desuccinylase: BCAH820_4821.
(8) LL-2,6-Diaminoheptanedioate => meso-2,6-Diaminoheptanedioate. Reaction R02735 (dapF), as in step 8 of module M00525.
(9) meso-2,6-Diaminoheptanedioate => L-Lysine. Reaction R00451 (lysA), as in step 9 of module M00525.

## Isoleucine biosynthesis, pyruvate => 2-oxobutanoate (module M00535, partly present)
(1) Pyruvate => (R)-2-Methylmalate. Reaction R07399. No gene is listed for this step.
(2) (R)-2-Methylmalate => 2-Methylmaleate. (R)-2-Methylmalate <=> 2-Methylmaleate + H2O (R03896, EC 4.2.1.35). Catalysed by 3-isopropylmalate/(R)-2-methylmalate dehydratase large subunit: leuC (BCAH820_1493); 3-isopropylmalate/(R)-2-methylmalate dehydratase small subunit: leuD (BCAH820_1494).
(3) 2-Methylmaleate => D-erythro-3-Methylmalate. 2-Methylmaleate + H2O <=> D-erythro-3-Methylmalate (R03898, EC 4.2.1.35). Catalysed by 3-isopropylmalate/(R)-2-methylmalate dehydratase large subunit: leuC; 3-isopropylmalate/(R)-2-methylmalate dehydratase small subunit: leuD.
(4) D-erythro-3-Methylmalate => 2-Oxobutanoate. 2-Oxobutanoate + CO2 + NADH + H+ <=> D-erythro-3-Methylmalate + NAD+ (R00994, EC 1.1.1.85). Catalysed by 3-isopropylmalate dehydrogenase: leuB (BCAH820_1492).

## Serine biosynthesis, glycerate-3P => serine (module M00020, partly present)
(1) 3-Phospho-D-glycerate <=> 3-Phosphonooxypyruvate. 3-Phospho-D-glycerate + NAD+ <=> 3-Phosphonooxypyruvate + NADH + H+ (R01513, EC 1.1.1.95). Catalysed by D-3-phosphoglycerate dehydrogenase / 2-oxoglutarate reductase: BCAH820_3298.
(2) 3-Phosphonooxypyruvate <=> O-Phospho-L-serine. O-Phospho-L-serine + 2-Oxoglutarate <=> 3-Phosphonooxypyruvate + L-Glutamate (R04173, EC 2.6.1.52). Catalysed by phosphoserine aminotransferase: serC (BCAH820_3299).
(3) O-Phospho-L-serine => L-Serine. Reaction R00582. No gene is listed for this step.

## Formaldehyde assimilation, ribulose monophosphate pathway (module M00345, partly present)
(1) D-Ribulose 5-phosphate + Formaldehyde <=> D-arabino-Hex-3-ulose 6-phosphate. Reaction R05338. No gene is listed for this step.
(2) D-arabino-Hex-3-ulose 6-phosphate <=> D-Fructose 6-phosphate. Reaction R05339. No gene is listed for this step.
(3) D-Fructose 6-phosphate <=> D-Fructose 1,6-bisphosphate. ATP + D-Fructose 6-phosphate <=> ADP + D-Fructose 1,6-bisphosphate (R00756, EC 2.7.1.11). Catalysed by 6-phosphofructokinase 1: pfkA (BCAH820_4714).
(4) D-Fructose 1,6-bisphosphate <=> D-Glyceraldehyde 3-phosphate. D-Fructose 1,6-bisphosphate <=> Glycerone phosphate + D-Glyceraldehyde 3-phosphate (R01068, EC 4.1.2.13). Catalysed by fructose-bisphosphate aldolase, class II: fba1 (BCAH820_2532), fba2 (BCAH820_5428).

## Further reactions
- N-Acetyl-L-citrulline => L-Citrulline. N-Acetyl-L-citrulline + H2O <=> Acetate + L-Citrulline (R09107, EC 3.5.1.16). Catalysed by acetylornithine deacetylase: BCAH820_2322.
- 2,3,4,5-Tetrahydrodipicolinate => LL-2,6-Diaminoheptanedioate. LL-2,6-Diaminoheptanedioate + 2-Oxoglutarate <=> 2,3,4,5-Tetrahydrodipicolinate + L-Glutamate + H2O (R07613, EC 2.6.1.83). Catalysed by LL-diaminopimelate aminotransferase: BCAH820_2901.
- L-Threonine => 2-Oxobutanoate. L-Threonine <=> 2-Oxobutanoate + Ammonia (R00996, EC 4.3.1.19). Catalysed by threonine dehydratase: ilvA (BCAH820_1892), tdcB (BCAH820_2486).
- L-Arginine => L-Ornithine + Urea. L-Arginine + H2O <=> L-Ornithine + Urea (R00551, EC 3.5.3.1). Catalysed by arginase: rocF (BCAH820_0177).
- O-Phospho-L-homoserine => L-Threonine. O-Phospho-L-homoserine + H2O <=> L-Threonine + Orthophosphate (R01466, EC 4.2.3.1). Catalysed by threonine synthase: thrC (BCAH820_2003).
- Chorismate <=> Prephenate (R01715, EC 5.4.99.5). Catalysed by 3-deoxy-7-phosphoheptulonate synthase / chorismate mutase: BCAH820_2957.
- Prephenate => Phenylpyruvate. Prephenate <=> Phenylpyruvate + H2O + CO2 (R01373, EC 4.2.1.51). Catalysed by prephenate dehydratase: pheA (BCAH820_4514).
- Phenylpyruvate => L-Phenylalanine. L-Phenylalanine + 2-Oxoglutarate <=> Phenylpyruvate + L-Glutamate (R00694, EC 2.6.1.1, 2.6.1.9). Catalysed by aspartate aminotransferase: aspB (BCAH820_1639); histidinol-phosphate aminotransferase: hisC1, hisC2.
- Prephenate => 3-(4-Hydroxyphenyl)pyruvate. Prephenate + NAD+ <=> 3-(4-Hydroxyphenyl)pyruvate + CO2 + NADH + H+ (R01728, EC 1.3.1.12). Catalysed by prephenate dehydrogenase: tyrA (BCAH820_2954).
- 3-(4-Hydroxyphenyl)pyruvate => L-Tyrosine. L-Tyrosine + 2-Oxoglutarate <=> 3-(4-Hydroxyphenyl)pyruvate + L-Glutamate (R00734, EC 2.6.1.1, 2.6.1.9). Catalysed by aspartate aminotransferase: aspB; histidinol-phosphate aminotransferase: hisC1, hisC2.
- L-Arogenate => L-Phenylalanine. L-Arogenate <=> L-Phenylalanine + H2O + CO2 (R00691, EC 4.2.1.51). Catalysed by prephenate dehydratase: pheA.
- D-Ribose 5-phosphate => 5-Phospho-alpha-D-ribose 1-diphosphate. ATP + D-Ribose 5-phosphate <=> AMP + 5-Phospho-alpha-D-ribose 1-diphosphate (R01049, EC 2.7.6.1). Catalysed by ribose-phosphate pyrophosphokinase: prsA (BCAH820_0056).
- L-Aspartate 4-semialdehyde => L-2,4-Diaminobutanoate. L-Glutamate + L-Aspartate 4-semialdehyde <=> 2-Oxoglutarate + L-2,4-Diaminobutanoate (R06977, EC 2.6.1.76). Catalysed by diaminobutyrate-2-oxoglutarate transaminase: BCAH820_3290.
- Pyruvate => Oxaloacetate. ATP + Pyruvate + HCO3- <=> ADP + Orthophosphate + Oxaloacetate (R00344, EC 6.4.1.1). Catalysed by pyruvate carboxylase: pyc (BCAH820_3962).
- 3-Methyl-2-oxobutanoic acid => alpha-Isopropylmalate. alpha-Isopropylmalate + CoA <=> Acetyl-CoA + 3-Methyl-2-oxobutanoic acid + H2O (R01213, EC 2.3.3.13). Catalysed by 2-isopropylmalate synthase: leuA (BCAH820_1491).
- alpha-Isopropylmalate => (2R,3S)-3-Isopropylmalate. (2R,3S)-3-Isopropylmalate <=> alpha-Isopropylmalate (R10170, EC 4.2.1.33). Catalysed by 3-isopropylmalate/(R)-2-methylmalate dehydratase large subunit: leuC; 3-isopropylmalate/(R)-2-methylmalate dehydratase small subunit: leuD.
- (2R,3S)-3-Isopropylmalate => 4-Methyl-2-oxopentanoate. (2R,3S)-3-Isopropylmalate + NAD+ <=> 4-Methyl-2-oxopentanoate + CO2 + NADH + H+ (R10052, EC 1.1.1.85). Catalysed by 3-isopropylmalate dehydrogenase: leuB.
- L-Aspartate <=> Oxaloacetate. L-Aspartate + 2-Oxoglutarate <=> Oxaloacetate + L-Glutamate (R00355, EC 2.6.1.1). Catalysed by aspartate aminotransferase: aspB.
- L-Aspartate => L-Asparagine. ATP + L-Aspartate + Ammonia <=> AMP + Diphosphate + L-Asparagine (R00483, EC 6.3.1.1). Catalysed by aspartate--ammonia ligase: asnA (BCAH820_1853).
- L-Aspartate => L-Asparagine. ATP + L-Aspartate + L-Glutamine + H2O <=> AMP + Diphosphate + L-Asparagine + L-Glutamate (R00578, EC 6.3.5.4). Catalysed by asparagine synthase (glutamine-hydrolysing): asnO1 (BCAH820_1234), asnO (BCAH820_1802), asnO3 (BCAH820_2276).
- L-Glutamate => L-Glutamine. ATP + L-Glutamate + Ammonia <=> ADP + Orthophosphate + L-Glutamine (R00253, EC 6.3.1.2). Catalysed by glutamine synthetase: glnA (BCAH820_3713).
- L-Glutamine => L-Glutamate. 2 L-Glutamate + NADP+ <=> L-Glutamine + 2-Oxoglutarate + NADPH + H+ (R00114, EC 1.4.1.13). Catalysed by glutamate synthase (NADPH) large chain: BCAH820_0513.
- Glycine <=> L-Serine. 5,10-Methylenetetrahydrofolate + Glycine + H2O <=> Tetrahydrofolate + L-Serine (R00945, EC 2.1.2.1). Catalysed by glycine hydroxymethyltransferase: glyA (BCAH820_5407).
- L-Serine => Pyruvate. L-Serine <=> Pyruvate + Ammonia (R00220, EC 4.3.1.17, 4.3.1.19). Catalysed by L-serine dehydratase: sdaAA1 (BCAH820_3287), sdaAB1 (BCAH820_3288), sdaAA2 (BCAH820_4161), sdaAB2 (BCAH820_4162); threonine dehydratase: ilvA, tdcB.
- (S)-1-Pyrroline-5-carboxylate => L-Proline. L-Proline + NAD+ <=> (S)-1-Pyrroline-5-carboxylate + NADH + H+ (R01248, EC 1.5.1.2). Catalysed by pyrroline-5-carboxylate reductase: BCAH820_0217, proC1, proC2, proC3.
- O-Phospho-L-serine => L-Cysteine. O-Phospho-L-serine + Hydrogen sulfide <=> L-Cysteine + Orthophosphate (R07274, EC 2.5.1.47). Catalysed by cysteine synthase: cysK1, cysK2.
- L-Phenylalanine => L-Tyrosine. Tetrahydrobiopterin + L-Phenylalanine + Oxygen <=> Dihydrobiopterin + L-Tyrosine + H2O (R01795, EC 1.14.16.1). Catalysed by phenylalanine-4-hydroxylase: BCAH820_4438.
- L-Histidinol => L-Histidine. L-Histidinol + 2 NAD+ + H2O <=> L-Histidine + 2 NADH + 2 H+ (R01158, EC 1.1.1.23). Catalysed by histidinol dehydrogenase: hisD.
- L-Leucine <=> 4-Methyl-2-oxopentanoate. L-Leucine + 2-Oxoglutarate <=> 4-Methyl-2-oxopentanoate + L-Glutamate (R01090, EC 2.6.1.42). Catalysed by branched-chain amino acid aminotransferase: ilvE1, ilvE2.

## Modules complete in this genome
- Lysine biosynthesis, DAP aminotransferase pathway, aspartate => lysine (M00527)
- Valine/isoleucine biosynthesis, pyruvate => valine / 2-oxobutanoate => isoleucine (M00019)
- Cysteine biosynthesis, serine => cysteine (M00021)
- Shikimate pathway, phosphoenolpyruvate + erythrose-4P => chorismate (M00022)
- Tryptophan biosynthesis, chorismate => tryptophan (M00023)
- Histidine biosynthesis, PRPP => histidine (M00026)
- Ornithine biosynthesis, glutamate => ornithine (M00028)
- Citrate cycle, first carbon oxidation, oxaloacetate => 2-oxoglutarate (M00010)
- Glycolysis, core module involving three-carbon compounds (M00002)
- PRPP biosynthesis, ribose-5P => PRPP (M00005)
- Lysine biosynthesis, acetyl-DAP pathway, aspartate => lysine (M00525)
- Pentose phosphate pathway, non-oxidative phase, fructose-6P => ribose-5P (M00007)
- Proline biosynthesis, glutamate => proline (M00015)
- Methionine biosynthesis, aspartate => homoserine => methionine (M00017)
- Threonine biosynthesis, aspartate => homoserine => threonine (M00018)
- Isoleucine biosynthesis, threonine => 2-oxobutanoate => isoleucine (M00570)
- Leucine biosynthesis, 2-oxoisovalerate => 2-oxoisocaproate (M00432)
- Cysteine biosynthesis, methionine => cysteine (M00609)
- Arginine biosynthesis, ornithine => arginine (M00844)
